One subsystem of 4E07 (sirno/niche_expansion_data), a genome-scale metabolic model of an organism or community that the file does not name: 25 reactions and 8 genes.
The model file names no subsystems; reactions are grouped by the subsystem or pathway that their identifiers have in BiGG, VMH, KEGG or MetaCyc, so a group may be only a fragment of its pathway.

1. 3-methylbutanoic acid transport via diffusion (extracellular to periplasm)
   3-Methylbutanoic acid [extracellular space] <-> 3-Methylbutanoic acid [periplasm]
   Genes: SEED_fig_1060_8_peg_1510 or SEED_fig_1060_8_peg_4364

2. Adenosine transport via diffusion (extracellular to periplasm)
   Adenosine [extracellular space] <-> Adenosine [periplasm]

3. Benzyl alcohol transport via diffusion (extraorganism to periplasm)
   Benzyl alcohol [periplasm] <-> Benzyl alcohol [extracellular space]
   Genes: SEED_fig_1060_8_peg_1510 or SEED_fig_1060_8_peg_4364

4. Chloramphenicol transport via TolC system
   Chloramphenicol [periplasm] + H+ [periplasm] -> H+ [cytosol] + Chloramphenicol [extracellular space]
   Genes: SEED_fig_1060_8_peg_4792 or SEED_fig_1060_8_peg_4793 or (SEED_fig_1060_8_peg_4792 and SEED_fig_1060_8_peg_4793)

5. Conyferyl alcohol transport via diffusion  extracellular to periplasm
   Coniferol [extracellular space] <-> Coniferol [periplasm]

6. Cromate transport via diffusion (extracellular to periplasm)
   Chromate [extracellular space] <-> Chromate [periplasm]
   Genes: SEED_fig_1060_8_peg_1510 or SEED_fig_1060_8_peg_4364

7. Doxorubicin transport via TolC system
   Doxorubicin [periplasm] + H+ [periplasm] -> H+ [cytosol] + Doxorubicin [extracellular space]
   Genes: SEED_fig_1060_8_peg_4792 or SEED_fig_1060_8_peg_4793 or (SEED_fig_1060_8_peg_4792 and SEED_fig_1060_8_peg_4793)

8. Ferric-dicitrate transport via ton system (extracellular)
   Fe(III)dicitrate [extracellular space] + H+ [periplasm] -> H+ [cytosol] + Fe(III)dicitrate [periplasm]
   Genes: SEED_fig_1060_8_peg_1030 or (SEED_fig_1060_8_peg_1030 and SEED_fig_1060_8_peg_1031)

9. Fe-enterobactin transport via ton system (extracellular)
   Fe-enterobactin [extracellular space] + H+ [periplasm] -> H+ [cytosol] + Fe-enterobactin [periplasm]
   Genes: SEED_fig_1060_8_peg_1030 or (SEED_fig_1060_8_peg_1030 and SEED_fig_1060_8_peg_1031) or (SEED_fig_1060_8_peg_1030 and SEED_fig_1060_8_peg_529)

10. Fusidic acid transport via TolC system
   Fusidic acid [periplasm] + H+ [periplasm] -> H+ [cytosol] + Fusidic acid [extracellular space]
   Genes: SEED_fig_1060_8_peg_4792 or SEED_fig_1060_8_peg_4793 or (SEED_fig_1060_8_peg_4792 and SEED_fig_1060_8_peg_4793)

11. Guanine transport via diffusion (extracellular to periplasm)
   Guanine [extracellular space] <-> Guanine [periplasm]
   Genes: SEED_fig_1060_8_peg_1510 or SEED_fig_1060_8_peg_4364

12. 4-hydroxyphenylacetate transport via diffusion (extracellular to periplasm)
   4-Hydroxyphenylacetate [extracellular space] <-> 4-Hydroxyphenylacetate [periplasm]
   Genes: SEED_fig_1060_8_peg_2967

13. L-cysteate transport via ABC system  (extracellular to periplasm)
   L-Cysteate [extracellular space] <-> L-Cysteate [periplasm]
   Genes: SEED_fig_1060_8_peg_1510 or SEED_fig_1060_8_peg_4364

14. Maltohexaose transport via diffusion (extracellular to periplasm) irreversible
   Maltohexaose [extracellular space] -> Maltohexaose [periplasm]

15. Minocycline transport via TolC system
   H+ [periplasm] + Minocycline [periplasm] -> H+ [cytosol] + Minocycline [extracellular space]
   Genes: SEED_fig_1060_8_peg_4792 or SEED_fig_1060_8_peg_4793 or (SEED_fig_1060_8_peg_4792 and SEED_fig_1060_8_peg_4793)

16. Protoheme transport irreversible out via diffusion (periplasm to extracellular)
   Protoheme [periplasm] -> Protoheme [extracellular space]

17. Salmochelin S4 Fe III transport via ton system extracellular
   H+ [periplasm] + Salmochelin-S4-Fe-III [extracellular space] -> H+ [cytosol] + Salmochelin-S4-Fe-III [periplasm]
   Genes: SEED_fig_1060_8_peg_1030 or (SEED_fig_1060_8_peg_1030 and SEED_fig_1060_8_peg_1031)

18. T4HCINNM transport via diffusion  extracellular to periplasm
   Trans 4 Hydroxycinnamate [extracellular space] <-> Trans 4 Hydroxycinnamate [periplasm]

19. Toluene  outer membrane porin transport
   Toluene [extracellular space] <-> Toluene [periplasm]
   Genes: SEED_fig_1060_8_peg_1510 or SEED_fig_1060_8_peg_4364

20. Tetracycline transport via TolC system
   H+ [periplasm] + Tetracycline [periplasm] -> H+ [cytosol] + Tetracycline [extracellular space]
   Genes: SEED_fig_1060_8_peg_4792 or SEED_fig_1060_8_peg_4793 or (SEED_fig_1060_8_peg_4792 and SEED_fig_1060_8_peg_4793)

21. Uridine transport via diffusion (extracellular to periplasm)
   Uridine [extracellular space] <-> Uridine [periplasm]

22. Novobiocin transport via diffusion (extracellular to periplasm)
   Novobiocin [extracellular space] <-> Novobiocin [periplasm]
   Genes: none (spontaneous)

23. Novobiocin transport via TolC system
   H+ [periplasm] + Novobiocin [periplasm] -> H+ [cytosol] + Novobiocin [extracellular space]
   Genes: SEED_fig_1060_8_peg_4792 or SEED_fig_1060_8_peg_4793 or (SEED_fig_1060_8_peg_4792 and SEED_fig_1060_8_peg_4793)

24. Rifampin transport via diffusion (extracellular to periplasm)
   Rifampin [extracellular space] <-> Rifampin [periplasm]
   Genes: none (spontaneous)

25. Rifampin transport via TolC system
   H+ [periplasm] + Rifampin [periplasm] -> H+ [cytosol] + Rifampin [extracellular space]
   Genes: SEED_fig_1060_8_peg_4792 or SEED_fig_1060_8_peg_4793 or (SEED_fig_1060_8_peg_4792 and SEED_fig_1060_8_peg_4793)

Genes: SEED_fig_1060_8_peg_1510, SEED_fig_1060_8_peg_4364, SEED_fig_1060_8_peg_4792, SEED_fig_1060_8_peg_4793, SEED_fig_1060_8_peg_1030, SEED_fig_1060_8_peg_1031, SEED_fig_1060_8_peg_529, SEED_fig_1060_8_peg_2967

Subsystem: Transport, Outer Membrane